One subsystem of Bradyrhizobium japonicum USDA 110 (ModelSEED/ProjectNotebooks), a genome-scale metabolic model of Bradyrhizobium diazoefficiens USDA 110: 11 reactions and 13 genes.
The model file names no subsystems; reactions are grouped by the subsystem or pathway that their identifiers have in BiGG, VMH, KEGG or MetaCyc, so a group may be only a fragment of its pathway.

- L-Malate <-> Fumarate + H2O in the cytosol. (S)-Malate hydro-lyase (EC 4.2.1.2), encoded by peg_286 or peg_5796 or peg_6519.
- Isocitrate <-> H2O + cis-Aconitate in the cytosol. isocitrate hydro-lyase (EC 4.2.1.3), encoded by peg_466.
- Citrate <-> H2O + cis-Aconitate in the cytosol. citrate hydro-lyase (EC 4.2.1.3, 4.2.1.4), encoded by peg_466.
- NADP + Isocitrate <-> H+ + NADPH + Oxalosuccinate in the cytosol. Isocitrate:NADP+ oxidoreductase (decarboxylating) (EC 1.1.1.42), encoded by peg_5747.
- H+ + Oxalosuccinate -> CO2 + 2-Oxoglutarate in the cytosol. Oxalosuccinate:NADP+ oxidoreductase (decarboxylating) (EC 1.1.1.42, 4.1.1.-), encoded by peg_5747.
- H+ + 2-Oxoglutarate + TPP -> 3-Carboxy-1-hydroxypropyl-ThPP + CO2 in the cytosol. 2-Oxoglutarate:Thiamin diphosphate 2-oxidoreductase(decarboxylating (EC 1.2.4.2), encoded by peg_452.
- 3-Carboxy-1-hydroxypropyl-ThPP + Lipoamide <-> S-Succinyldihydrolipoamide + TPP in the cytosol. 3-Carboxy-1-hydroxypropyl-ThPP:lipoamde (EC 1.2.4.2), encoded by peg_452.
- Dihydrolipoamide + Succinyl-CoA <-> S-Succinyldihydrolipoamide + CoA in the cytosol. succinyl-CoA:enzyme N6-(dihydrolipoyl)lysine S-succinyltransferase (EC 2.3.1.61), encoded by peg_451.
- Succinate + CoA + ATP <-> Succinyl-CoA + ADP + Phosphate in the cytosol. Succinate:CoA ligase (ADP-forming) (EC 6.2.1.5), encoded by peg_453 and peg_455.
- NAD + L-Malate <-> H+ + NADH + Oxaloacetate in the cytosol. (S)-malate:NAD+ oxidoreductase (EC 1.1.1.299, 1.1.1.37), encoded by peg_456.
- Acetyl-CoA + H2O + Oxaloacetate -> H+ + Citrate + CoA in the cytosol. Citrate oxaloacetate-lyase ((pro-3S)-CH2COO- -> acetyl-CoA) (EC 2.3.3.1, 2.3.3.16, 2.3.3.3), encoded by peg_183 or peg_4839 or peg_6374.

Genes: peg_466, peg_286, peg_5796, peg_6519, peg_451, peg_5747, peg_452, peg_453, peg_455, peg_183, peg_4839, peg_6374, peg_456

Subsystem: Citrate cycle (TCA cycle)